Stanieria-Cyanosphaera (paromita98/RECONSTRUCTION-OF-GENOME-SCALE-METABOLIC-MODEL): starch degradation I
Organism: Stanieria cyanosphaera
13 reactions and 4 genes.

reaction | equation | compartment | EC | gene rule | PMID
rxn00575_c0: sucrose glucohydrolase | H2O + Sucrose -> D-Glucose + D-Fructose | cytosol | 3.2.1.26, 3.2.1.48 | NC_019748_1_1947814_1949181 or NC_019748_1_4935600_4934311 or NC_019748_1_763056_764345 | -
rxn05746_c0: Maltodextrin glucosidase (maltotriose) | H2O + Amylotriose -> D-Glucose + Maltose | cytosol | 3.2.1.20 | NC_019748_1_1947814_1949181 | -
rxn00022_c0: maltose glucohydrolase | H2O + Maltose -> 2 D-Glucose | cytosol | 3.2.1.20 | NC_019748_1_1947814_1949181 | -
rxn09989_c0: Maltodextrin glucosidase (dextrin) | 5 H2O + Dextrin -> 6 D-Glucose | cytosol | 3.2.1.20 | NC_019748_1_1947814_1949181 | -
rxn15010_c0: maltose glucohydrolase | H2O + alpha-Maltose -> 2 ALPHA-D-GLUCOSE | cytosol | 3.2.1.20 | NC_019748_1_1947814_1949181 | -
rxn15011_c0: maltose glucohydrolase | H2O + beta-Maltose -> 2 ALPHA-D-GLUCOSE | cytosol | 3.2.1.20 | NC_019748_1_1947814_1949181 | -
rxn15067_c0: sucrose glucohydrolase | H2O + Sucrose -> D-Fructose + beta-D-Glucose | cytosol | 3.2.1.20 | NC_019748_1_1947814_1949181 | -
rxn15068_c0: sucrose glucohydrolase | H2O + Sucrose -> D-Fructose + ALPHA-D-GLUCOSE | cytosol | 3.2.1.20 | NC_019748_1_1947814_1949181 | -
rxn90024_c0: maltodextrin glucosidase | 3 H2O + Maltodextrin -> 4 D-Glucose | cytosol | 3.2.1.20 | NC_019748_1_1947814_1949181 | -
rxn90034_c0: alpha or beta glcosidase (acting on maltotridecaose) | Maltotridecaose-e0 + 6 H2O -> D-Glucose + 6 Maltose | extracellular space | 3.2.1.1 | NC_019748_1_4831946_4833457 | -
rxn90035_c0: alpha or beta glcosidase (acting on maltooctaose) | 3 H2O + Maltooctaose-e0 -> 4 Maltose | extracellular space | 3.2.1.1 | NC_019748_1_4831946_4833457 | -
rxn90036_c0: alpha or beta glcosidase (acting on maltohexose) | 2 H2O + Maltohexaose-e0 -> 3 Maltose | extracellular space | 3.2.1.1 | NC_019748_1_4831946_4833457 | -
rxn90037_c0: alpha or beta glcosidase (acting on maltoundecaose) | 5 H2O + Maltoundecaose-e0 -> D-Glucose + 5 Maltose | extracellular space | 3.2.1.1 | NC_019748_1_4831946_4833457 | -